Cell Wall/Membrane/Envelope Metabolism in an organism or community that the file does not name
Subsystem of SRR9220547.asm1 (Gibbons-Lab/2021_microbiome_course_data), a genome-scale metabolic model of an organism or community that the file does not name. It holds 5 reactions and 5 genes.
The model file names no subsystems; reactions are grouped by the subsystem or pathway that their identifiers have in BiGG, VMH, KEGG or MetaCyc, so a group may be only a fragment of its pathway.

reaction | equation | compartment | EC | gene rule | PMID
Myo-inositol 1-phosphatase | H2O + 1D-myo-Inositol 1-phosphate → Myo-Inositol + Phosphate | cytosol | - | k141_775_50 | -
UDP-N-acetylglucosamine diphosphorylase | N-Acetyl-D-glucosamine 1-phosphate + UTP + H+ → Diphosphate + UDP-N-acetyl-D-glucosamine | cytosol | - | k141_473_25 | -
UDP-N-acetylglucosamine 1-carboxyvinyltransferase | Phosphoenolpyruvate + UDP-N-acetyl-D-glucosamine → Phosphate + UDP-N-acetyl-3-O-(1-carboxyvinyl)-D-glucosamine | cytosol | - | k141_1428_2 or k141_303_11 | -
Diacylglycerol kinase | ATP + 1,2-diacyl-sn-glycerol 3-phosphate (MRSA) → ADP + H+ + Phosphatidic acid | cytosol | - | k141_1305_25 | -
Phosphatidate phosphatase | H2O + Phosphatidic acid → 1,2-diacyl-sn-glycerol 3-phosphate (MRSA) + Phosphate | cytosol | - | - | -

Genes: k141_1305_25, k141_775_50, k141_1428_2, k141_303_11, k141_473_25